A KEGG organism pathway
Organism: Pseudomonas chlororaphis subsp. aurantiaca (Prokaryotes > Bacteria > other Gammaproteobacteria > Pseudomonas)
Genes are placed on KEGG's reference pathway by orthology. The organism may not use every step.

Reaction sequence 1:
1) L-Valine <=> 3-Methyl-2-oxobutanoic acid. L-Valine + 2-Oxoglutarate <=> 3-Methyl-2-oxobutanoic acid + L-Glutamate (R01214, EC 2.6.1.42). Catalysed by branched-chain amino acid aminotransferase: JM49_18445.
2) 3-Methyl-2-oxobutanoic acid => 2-Dehydropantoate. 5,10-Methylenetetrahydrofolate + 3-Methyl-2-oxobutanoic acid + H2O <=> Tetrahydrofolate + 2-Dehydropantoate (R01226, EC 2.1.2.11). Catalysed by 3-methyl-2-oxobutanoate hydroxymethyltransferase: panB (JM49_05005), JM49_05250.
3) 2-Dehydropantoate <=> (R)-Pantoate. (R)-Pantoate + NADP+ <=> 2-Dehydropantoate + NADPH + H+ (R02472, EC 1.1.1.169). Catalysed by 2-dehydropantoate 2-reductase: JM49_07365, JM49_09590, JM49_17600.
4) New starting compound: L-Aspartate => beta-Alanine. L-Aspartate <=> beta-Alanine + CO2 (R00489, EC 4.1.1.11). Catalysed by aspartate 1-decarboxylase: JM49_04995.
5) (R)-Pantoate + beta-Alanine => Pantothenate. ATP + (R)-Pantoate + beta-Alanine <=> AMP + Diphosphate + Pantothenate (R02473, EC 6.3.2.1). Catalysed by pantoate--beta-alanine ligase: JM49_05000.

Reaction sequence 2:
1) Pantothenate => D-4'-Phosphopantothenate. ATP + Pantothenate <=> ADP + D-4'-Phosphopantothenate (R03018, EC 2.7.1.33). Catalysed by type III pantothenate kinase: JM49_03340.
2) D-4'-Phosphopantothenate => (R)-4'-Phosphopantothenoyl-L-cysteine. CTP + D-4'-Phosphopantothenate + L-Cysteine <=> CMP + Diphosphate + (R)-4'-Phosphopantothenoyl-L-cysteine (R04231, EC 6.3.2.5). Catalysed by phosphopantothenoylcysteine decarboxylase / phosphopantothenate---cysteine ligase: JM49_01045.
3) (R)-4'-Phosphopantothenoyl-L-cysteine => Pantetheine 4'-phosphate. (R)-4'-Phosphopantothenoyl-L-cysteine <=> Pantetheine 4'-phosphate + CO2 (R03269, EC 4.1.1.36). Catalysed by phosphopantothenoylcysteine decarboxylase / phosphopantothenate---cysteine ligase: JM49_01045.
4) Pantetheine 4'-phosphate <=> Dephospho-CoA. ATP + Pantetheine 4'-phosphate <=> Diphosphate + Dephospho-CoA (R03035, EC 2.7.7.3). Catalysed by pantetheine-phosphate adenylyltransferase: JM49_01990.
5) Dephospho-CoA => CoA. ATP + Dephospho-CoA <=> ADP + CoA (R00130, EC 2.7.1.24). Catalysed by dephospho-CoA kinase: JM49_04930.

Reaction sequence 3:
1) Uracil <=> 5,6-Dihydrouracil. 5,6-Dihydrouracil + NAD+ <=> Uracil + NADH + H+ (R00977, EC 1.3.1.1). Catalysed by dihydropyrimidine dehydrogenase (NAD+) subunit PreT: JM49_18360; dihydropyrimidine dehydrogenase (NAD+) subunit PreA: JM49_18365.
2) 5,6-Dihydrouracil => 3-Ureidopropionate. 5,6-Dihydrouracil + H2O <=> 3-Ureidopropionate (R02269, EC 3.5.2.2). Catalysed by dihydropyrimidinase: JM49_18355.
3) 3-Ureidopropionate => beta-Alanine. 3-Ureidopropionate + H2O <=> beta-Alanine + CO2 + Ammonia (R00905, EC 3.5.1.6). Catalysed by beta-ureidopropionase / N-carbamoyl-L-amino-acid hydrolase: JM49_10225, JM49_12215, JM49_18345.
4) New starting compound: Thymine => (R)-5,6-Dihydrothymine. (R)-5,6-Dihydrothymine + NAD+ <=> Thymine + NADH + H+ (R11026, EC 1.3.1.1). Catalysed by dihydropyrimidine dehydrogenase (NAD+) subunit PreT: JM49_18360; dihydropyrimidine dehydrogenase (NAD+) subunit PreA: JM49_18365.
5) (R)-5,6-Dihydrothymine => (R)-3-Ureidoisobutyrate. (R)-5,6-Dihydrothymine + H2O <=> (R)-3-Ureidoisobutyrate (R03055, EC 3.5.2.2). Catalysed by dihydropyrimidinase: JM49_18355.
6) (R)-3-Ureidoisobutyrate => (R)-3-Amino-2-methylpropanoate. (R)-3-Ureidoisobutyrate + H2O <=> (R)-3-Amino-2-methylpropanoate + CO2 + Ammonia (R04666, EC 3.5.1.6). Catalysed by beta-ureidopropionase / N-carbamoyl-L-amino-acid hydrolase: JM49_10225, JM49_12215, JM49_18345.

Further reactions:
- 3-Aminopropanal => beta-Alanine. 3-Aminopropanal + NAD+ + H2O <=> beta-Alanine + NADH + H+ (R00904, EC 1.2.1.3). Catalysed by aldehyde dehydrogenase (NAD+): JM49_17595.
- Pantetheine 4'-phosphate <=> Dephospho-CoA. Dephospho-CoA + H2O <=> Pantetheine 4'-phosphate + AMP (R03036, EC 3.6.1.9). Catalysed by nucleoside triphosphate diphosphatase: JM49_08630.
- CoA + Apo-[acyl-carrier protein] => Acyl-carrier protein + Adenosine 3',5'-bisphosphate. CoA + Apo-[acyl-carrier protein] <=> Adenosine 3',5'-bisphosphate + Acyl-carrier protein (R01625, EC 2.7.8.7). Catalysed by enterobactin synthetase component D / holo-[acyl-carrier protein] synthase: JM49_08505, JM49_16060.
- Acyl-carrier protein => Pantetheine 4'-phosphate + Apo-[acyl-carrier protein]. Acyl-carrier protein + H2O <=> Pantetheine 4'-phosphate + Apo-[acyl-carrier protein] (R01623, EC 3.1.4.14). Catalysed by acyl carrier protein phosphodiesterase: JM49_23500.
- Pyruvate => (S)-2-Acetolactate. (S)-2-Acetolactate + CO2 <=> 2 Pyruvate (R00226, EC 2.2.1.6). Catalysed by acetolactate synthase I/II/III large subunit: JM49_05120, JM49_07165; acetolactate synthase I/III small subunit: ilvH (JM49_05125).
- (S)-2-Acetolactate => (R)-2,3-Dihydroxy-3-methylbutanoate. (R)-2,3-Dihydroxy-3-methylbutanoate + NADP+ <=> (S)-2-Acetolactate + NADPH + H+ (R04439, EC 1.1.1.86). Catalysed by ketol-acid reductoisomerase: JM49_05130.
- (R)-2,3-Dihydroxy-3-methylbutanoate => 3-Methyl-2-oxobutanoic acid. (R)-2,3-Dihydroxy-3-methylbutanoate <=> 3-Methyl-2-oxobutanoic acid + H2O (R04441, EC 4.2.1.9). Catalysed by dihydroxy-acid dehydratase: JM49_01955.
- Pantetheine => Pantetheine 4'-phosphate. ATP + Pantetheine <=> ADP + Pantetheine 4'-phosphate (R02971, EC 2.7.1.33). Catalysed by type III pantothenate kinase: JM49_03340.
- N-((R)-Pantothenoyl)-L-cysteine => (R)-4'-Phosphopantothenoyl-L-cysteine. ATP + N-((R)-Pantothenoyl)-L-cysteine <=> ADP + (R)-4'-Phosphopantothenoyl-L-cysteine (R04391, EC 2.7.1.33). Catalysed by type III pantothenate kinase: JM49_03340.

Other genes on the map:
- /: holo-[acyl-carrier protein] synthase [EC:6.3.2.14 2.7.8.7]

Name of this pathway: Pantothenate and CoA biosynthesis - Pseudomonas chlororaphis subsp. aurantiaca
KEGG pathway pcp00770
Class: Metabolism > Metabolism of cofactors and vitamins

Modules complete in this genome:
- Valine/isoleucine biosynthesis, pyruvate => valine / 2-oxobutanoate => isoleucine (M00019)
- Pyrimidine degradation, uracil => beta-alanine, thymine => 3-aminoisobutanoate (M00046)
- Pantothenate biosynthesis, valine/L-aspartate => pantothenate (M00119)
- Coenzyme A biosynthesis, pantothenate => CoA (M00120)
